Nitrogen metabolism in an organism or community that the file does not name
Subsystem of bin77.mdl (vicru93/Community-scale-metabolic-modelling-in-AD), a genome-scale metabolic model of an organism or community that the file does not name. It holds 4 reactions and 2 genes.
The model file names no subsystems; reactions are grouped by the subsystem or pathway that their identifiers have in BiGG, VMH, KEGG or MetaCyc, so a group may be only a fragment of its pathway.

reaction | equation | compartment | EC | gene rule | PMID
rxn01806_c0: nitrous-oxide:NAD+ oxidoreductase | NADH [cytosol] + H+ [cytosol] + 2 NO [extracellular space] -> H2O [cytosol] + NAD [cytosol] + Nitrous oxide [extracellular space] | several | 1.7.1.14 | bin77.fa_assembly.RAST.CDS.868 and bin77.fa_assembly.RAST.CDS.868_mRNA | -
rxn05064_c0: carbamate hydro-lyase | 2 H+ + Carbamate -> CO2 + NH3 | cytosol | 3.5.1.110, 4.2.1.104 | - | -
rxn00102_c0: carbonate hydro-lyase (carbon-dioxide-forming) | H2O + CO2 -> H2CO3 + H+ | cytosol | 4.2.1.1 | - | -
rxn13647_c0: nitrite Reductase (Ubiquinole-8, periplasm) | 2 H+ + Nitrite + 3 Ubiquinol-8 -> 2 H2O + NH3 + 3 Ubiquinone-8 | cytosol | - | - | -